One subsystem of GCA_036503815.1 (dienerlab/2026_strain_course), a genome-scale metabolic model of an organism or community that the file does not name: 4 reactions and 3 genes.

1. oxaloacetate carboxy-lyase (pyruvate-forming), EC 1.1.1.40
   H+ + Oxaloacetate => CO2 + Pyruvate  (cytosol)
   Genes: AP027764_1_1354 or AP027764_1_2028 or AP027764_1_2396

2. D-4-Hydroxy-2-oxoglutarate glyoxylate-lyase, EC 4.1.2.55, 4.1.2.14
   (2R)-2-hydroxy-4-oxopentanedioate <=> Pyruvate + Glyoxalate  (cytosol)
   Genes: AP027764_1_2028

3. 2-Hydroxyethylenedicarboxylate carboxy-lyase (pyruvate-forming), EC 4.1.1.112
   H+ + enol-Oxaloacetate => CO2 + Pyruvate  (cytosol)
   Genes: AP027764_1_2028

4. methyloxaloacetate carboxy-lyase (2-oxobutanoate-forming), EC 4.1.1.112
   H+ + Methyloxaloacetate => CO2 + 2-Oxobutyrate  (cytosol)
   Genes: AP027764_1_2028

Subsystem: methylgallate degradation